soybeangeorge (diCenzo-Lab/011_2023_Soybean_FBA): salvianin biosynthesis
Organism: an organism or community that the file does not name
4 reactions and 1 gene.
The model file names no subsystems; reactions are grouped by the subsystem or pathway that their identifiers have in BiGG, VMH, KEGG or MetaCyc, so a group may be only a fragment of its pathway.

- caffeoyl-CoA + pelargonidin-3,5-di-O-β-D-glucoside => coenzyme A + bisdemalonylsalvianin in the cytosol. RXN-8138, encoded by GN7V-66780.
- malonyl-CoA + bisdemalonylsalvianin => coenzyme A + monodemalonylsalvianin in the cytosol. malonyl-CoA:pelargonidin-3-O-(6-caffeoyl-beta-D-glucoside)-5-O-beta-, no gene assigned.
- malonyl-CoA + monodemalonylsalvianin => coenzyme A + salvianin in the cytosol. pelargonidin 3-O-(6-caffeoylglucoside) 5-O-(6-O-malonylglucoside) 4'''-malonyltransferase, no gene assigned.
- UDP-α-D-glucose + pelargonidin 3-O-β-D-caffeoylglucoside => H+ + bisdemalonylsalvianin + UDP in the cytosol. RXN-8140, no gene assigned.